Heme Degradation in an organism or community that the file does not name
Subsystem of zebraGEM2_model (sysbiolux/IDARE-QuickStart), a genome-scale metabolic model of an organism or community that the file does not name. It holds 3 reactions and 3 genes.
The model file names no subsystems; reactions are grouped by the subsystem or pathway that their identifiers have in BiGG, VMH, KEGG or MetaCyc, so a group may be only a fragment of its pathway.

- Protoheme + Flavin adenine dinucleotide reduced + 3 O2 -> Biliverdin + Carbon monoxide + Flavin adenine dinucleotide oxidized + Fe3+ + 3 H2O in the cytoplasm. Hemoglobin:oxygen oxidoreductase (alpha-methylene-oxydizing, hydroxylating) [endoplasmic reticulum membrane] (EC 1.14.99.3), encoded by hmox1a.
- Biliverdin + proton + Nicotinamide adenine dinucleotide - reduced -> Bilirubin + Nicotinamide adenine dinucleotide in the cytoplasm. Bilirubin:NAD+ oxidoreductase [cytosol] (EC 1.3.1.24), encoded by blvrb or blvra.
- Biliverdin + proton + Nicotinamide adenine dinucleotide phosphate - reduced <-> Bilirubin + Nicotinamide adenine dinucleotide phosphate in the cytoplasm. Bilirubin:NADP+ oxidoreductase [cytosol] (EC 1.3.1.24), encoded by blvrb or blvra.